AGORA2 Escherichia coli p0305293 14: Vitamin B12 metabolism
Organism: Escherichia coli p0305293 14
19 reactions and 11 genes.

1. adenosylcobinamide-phosphate synthase, EC 6.3.1.10
   adenosyl-cobyric acid + 1-Aminopropan-2-ol + ATP → Adenosyl cobinamide + ADP + proton + hydrogenphosphate  (cytosol)
   Genes: 1125646.3.1470.peg

2. Adenosyl cobinamide kinase, EC 2.7.1.156
   Adenosyl cobinamide + ATP → Adenosyl cobinamide phosphate + ADP + proton  (cytosol)
   Genes: ECP030529314_RS12970

3. Adenosyl cobinamide phosphate guanyltransferase, EC 2.7.1.156
   Adenosyl cobinamide phosphate + GTP + proton → Adenosine-GDP-cobinamide + Diphosphate  (cytosol)
   Genes: 1125646.3.2526_35.peg

4. Adenosylcobalamin 5-phosphate synthase, EC 3.1.3.73
   Adenosine-GDP-cobinamide + N1-(alpha-D-ribosyl)-5,6-dimethylbenzimidazole → Adenosylcobalamin + GMP + proton  (cytosol)
   Genes: 1125646.3.2525_37.peg

5. cob(I)alamin adenosyltransferase, EC 2.5.1.17
   ATP + Cob(I)alamin + proton ⇌ Adenosylcobalamin + triphosphate(5-)  (cytosol)

6. Cobinamide adenyltransferase, EC 2.5.1.17
   ATP + Cobinamide + proton ⇌ Adenosyl cobinamide + triphosphate(5-)  (cytosol)
   Genes: ECP030529314_RS09015

7. Adenosyl cobinamide kinase (GTP), EC 2.7.1.156
   Adenosyl cobinamide + GTP → Adenosyl cobinamide phosphate + GDP + proton  (cytosol)
   Genes: ECP030529314_RS12970

8. adenosylcobinamide-phosphate synthase, EC 6.3.1.10
   adenosyl-cobyric acid + D-1-Aminopropan-2-ol O-phosphate + ATP → Adenosyl cobinamide phosphate + ADP + proton + hydrogenphosphate  (cytosol)
   Genes: 1125646.3.1470.peg

9. precorrin-4 C11-methyltransferase, EC 2.1.1.133
   S-Adenosyl-L-methionine + cobalt-precorrin 4 → S-Adenosyl-L-homocysteine + cobalt-precorrin 5 + proton  (cytosol)

10. precorrin-5 C1-methyltransferase, EC 2.1.1.-
   S-Adenosyl-L-methionine + cobalt-precorrin 5 + Water → Acetaldehyde + S-Adenosyl-L-homocysteine + cobalt-precorrin 6 + proton  (cytosol)

11. Oxygen Independent coproporphyrinogen-III oxidase, EC 1.3.99.22
   2 S-Adenosyl-L-methionine + Coproporphyrinogen III → 2 Carbon dioxide + 2 5-Deoxyadenosine + 2 L-methionine + Protoporphyrinogen IX  (cytosol)
   Genes: ECP030529314_RS13895

12. protoporphyrinogen oxidase (anaerobic), EC 1.3.3.4
   3 Fumarate + Protoporphyrinogen IX → Protoporphyrin + 3 Succinate  (cytosol)
   Genes: ECP030529314_RS23410

13. cob(II)yrinic acid a,c-diamide reductase, EC 1.16.8.1
   2 Cob(II)yrinate a,c diamide + Nicotinamide adenine dinucleotide - reduced → 2 Cob(I)yrinate a,c diamide + proton + Nicotinamide adenine dinucleotide  (cytosol)

14. cob(I)yrinic acid a,c-diamide adenosyltransferase, EC 2.5.1.17
   ATP + Cob(I)yrinate a,c diamide + proton → Adenosyl cobyrinate diamide + triphosphate(5-)  (cytosol)
   Genes: 1125646.3.1745_29.peg

15. L threonine kinase, EC 2.7.1.177
   ATP + L-threonine → ADP + proton + L-Threonine O-3-phosphate  (cytosol)

16. alpha-ribazole 5-phosphate phosphatase, EC 3.1.3.-
   N1-(5-Phospho-alpha-D-ribosyl)-5,6-dimethylbenzimidazole + Water → hydrogenphosphate + N1-(alpha-D-ribosyl)-5,6-dimethylbenzimidazole  (cytosol)
   Genes: ECP030529314_RS05045

17. uroporphyrinogen methyltransferase, EC 2.1.1.107
   2 S-Adenosyl-L-methionine + Uroporphyrinogen III → 2 S-Adenosyl-L-homocysteine + dihydrosirohydrochlorin + proton  (cytosol)

18. sirohydrochlorin dehydrogenase (NAD), EC 1.3.1.76, 2.1.1.107
   dihydrosirohydrochlorin + Nicotinamide adenine dinucleotide → proton + Nicotinamide adenine dinucleotide - reduced + sirohydrochlorin  (cytosol)
   Genes: 1125646.3.4073_1_2.peg or 1125646.3.4073_1_2.peg or 1125646.3.4074_1_2.peg or 1125646.3.4074_1_2.peg

19. sirohydrochlorin ferrochelatase, EC 2.1.1.107, 1.3.1.76, 4.99.1.4
   Fe2+ + sirohydrochlorin → 3 proton + Siroheme  (cytosol)

Genes: 1125646.3.2526_35.peg, 1125646.3.1470.peg, ECP030529314_RS12970, 1125646.3.2525_37.peg, ECP030529314_RS09015, ECP030529314_RS13895, 1125646.3.1745_29.peg, ECP030529314_RS23410, ECP030529314_RS05045, 1125646.3.4073_1_2.peg, 1125646.3.4074_1_2.peg